SRR9220580.asm1 (Gibbons-Lab/2021_microbiome_course_data): Aromatic Compounds Degradation, B Ketoadipate pathway
Organism: an organism or community that the file does not name
8 reactions and 9 genes.
The model file names no subsystems; reactions are grouped by the subsystem or pathway that their identifiers have in BiGG, VMH, KEGG or MetaCyc, so a group may be only a fragment of its pathway.

- Benzoate + H+ + NADH + O2 → Cis-1,2-Dihydroxycyclohexa-3,5-diene-1-carboxylate + NAD+ in the cytosol. Benzoate 1,2-dioxygenase (EC 1.14.12.10), encoded by k141_26_151 or (k141_224_76 and k141_74_50). Rhea 12633, 12634; KEGG R05621; MetaNetX MNXR96359.
- Cis-1,2-Dihydroxycyclohexa-3,5-diene-1-carboxylate + NAD+ → Catechol + CO2 + NADH in the cytosol. 1,2-dihydrodihydroxybenzoate dehydrogenase (EC 1.3.1.25), encoded by k141_555_122 or k141_74_159. Rhea 11560, 11561; KEGG R00813; MetaNetX MNXR96366.
- 5-Oxo-4,5-dihydrofuran-2-acetate + H2O → 3-Oxoadipate + H+ in the cytosol. 3-oxoadipate enol-lactone hydrolase (EC 3.1.1.24), no gene assigned. Rhea 10184, 10185; KEGG R02991; MetaNetX MNXR102247.
- 3-Oxoadipate + Succinyl-CoA → 3-Oxoadipyl-CoA + Succinate in the cytosol. 3-oxoadipate CoA-transferase (EC 2.8.3.6), encoded by k141_639_81 and k141_639_82. Rhea 12048, 12049; KEGG R02990; MetaNetX MNXR94940.
- H2O + NAD+ + Vanillin → 2 H+ + NADH + Vanillate in the cytosol. VanillinNAD oxidoreductase (EC 1.2.1.67), encoded by k141_322_156. Rhea 13309, 13310; KEGG R05699; MetaNetX MNXR105208.
- H+ + NADH + O2 + Vanillate → 3,4-Dihydroxybenzoate + Formaldehyde + H2O + NAD+ in the cytosol. Vanillateoxygen oxidoreductase  demethylating (EC 1.14.13.82), no gene assigned. Rhea 13021, 13022; KEGG R05274; MetaNetX MNXR105212.
- 3,4-Dihydroxybenzoate + O2 → Cis,cis-Butadiene-1,2,4-tricarboxylate + 2 H+ in the cytosol. Protocatechuate 3 4 dioxygenase (EC 1.13.11.3), no gene assigned. Rhea 10084, 10085; KEGG R01631; MetaNetX MNXR102399.
- Cis,cis-Butadiene-1,2,4-tricarboxylate + H+ → 4-Carboxymuconolactone in the cytosol. 3 carboxy cis cis muconate cycloisomerase (EC 5.5.1.2), encoded by k141_720_65. Rhea 23656, 23657; KEGG R03307; MetaNetX MNXR101765.

Genes: k141_639_81, k141_639_82, k141_26_151, k141_224_76, k141_74_50, k141_555_122, k141_74_159, k141_720_65, k141_322_156